Benzoate degradation in Blautia schinkii
Subsystem of 180164.11 (emmamglass/ProbioticsAndWomensHealth), a genome-scale metabolic model of Blautia schinkii. It holds 5 reactions and 6 genes.
The model file names no subsystems; reactions are grouped by the subsystem or pathway that their identifiers have in BiGG, VMH, KEGG or MetaCyc, so a group may be only a fragment of its pathway.
Gene identifiers with a prefix, such as rsc:RCFBP_11121, appear to be sequence matches in KEGG and can belong to other species.

reaction | equation | compartment | EC | gene rule | PMID
rxn02483_c: 4-Carboxymuconolactone carboxy-lyase | 4-Carboxymuconolactone + H+ -> 3-oxoadipate-enol-lactone + CO2 | cytosol | 4.1.1.44 | rsc:RCFBP_11121 or vbc:C5Q97_18630 | -
rxn02144_c: 4-Carboxymethylbut-3-en-4-olide enol-lactonohydrolase | 3-oxoadipate-enol-lactone + H2O <-> 3-Oxoadipate + H+ | cytosol | 3.1.1.24 | pses:PSCI_3103 or bcl:ABC1120 | -
rxn03089_c: 2-Hydroxy-4-oxobutane-1,2,4-tricarboxylate 2,3-hydro-lyase | 4-Carboxy-4-hydroxy-2-oxoadipate <-> 4-Oxalomesaconate + H2O | cytosol | 4.2.1.83 | mgo:AFA91_01510 | -
rxn00004_c: 4-Hydroxy-4-Methyl-2-Oxoglutarate Pyruvate-Lyase (Pyruvate-Forming) | Parapyruvate <-> 2 Pyruvate | cytosol | 4.1.3.17 | shy:SHJG_8733 | -
rxn00255_c: 4-Carboxy-4-Hydroxy-2-Oxoadipate Oxaloacetate-Lyase (Pyruvate-Forming) | 4-Carboxy-4-hydroxy-2-oxoadipate <-> Pyruvate + Oxaloacetate | cytosol | 4.1.3.17 | shy:SHJG_8733 | -

Genes: rsc:RCFBP_11121, vbc:C5Q97_18630, pses:PSCI_3103, bcl:ABC1120, mgo:AFA91_01510, shy:SHJG_8733